bin.57 (ParkinsonLab/Chicken_microbiome): ammonia assimilation cycle II
Organism: an organism or community that the file does not name
3 reactions and 1 gene.

1. L-Glutamate:ammonia ligase (ADP-forming) (rxn00187_c0), EC 6.3.1.2
   ATP + NH3 + L-Glutamate -> ADP + Phosphate + H+ + L-Glutamine  (cytosol)
   Genes: k141_426246_380_2452

2. glutamine synthetase, putative (rxn31278_c0), EC 6.3.1.2
   ATP + NH3 + Undecaprenyl-diphospho-N-acetylmuramoyl-(N-acetylglucosamine)-L-alanyl-D-glutamyl-L-lysyl-D-alanyl-D-alanine -> ADP + Phosphate + H+ + Undecaprenyl-diphospho-N-acetylmuramoyl-(N-acetylglucosamine)-L-alanyl-D-glutaminyl-L-lysyl-D-alanyl-D-alanine  (cytosol)
   Genes: k141_426246_380_2452

3. glutamine synthetase, putative (rxn31279_c0), EC 6.3.1.2
   ATP + NH3 + Undecaprenyl-diphospho-N-acetylmuramoyl--N-acetylglucosamine-L-ala-D-glu-meso-2-6-diaminopimeloyl-D-ala-D-ala -> ADP + Phosphate + H+ + Undecaprenyl-diphospho-N-acetylmuramoyl-(N-acetylglucosamine)-L-alanyl-D-glutaminyl-meso-2,6-diaminopimeloyl-D-alanyl-D-alanine  (cytosol)
   Genes: k141_426246_380_2452